Gut microbiome atlas model msp_0041: Valine, leucine and isoleucine biosynthesis
Organism: Prevotella copri 1 (metagenomic species pangenome msp_0041)
14 reactions.
The model file names no subsystems; reactions are grouped by the subsystem or pathway that their identifiers have in BiGG, VMH, KEGG or MetaCyc, so a group may be only a fragment of its pathway.

reaction | equation | compartment | EC | gene rule | PMID
rxn00735 | NADH + CO2 + 2-Oxobutyrate ⇌ NAD + D-erythro-3-Methylmalate | cytosol | 1.1.1.85 | - | -
rxn02751 | H2O + Citraconate ⇌ D-erythro-3-Methylmalate | cytosol | - | - | -
L-Valine:pyruvate aminotransferase | Pyruvate + L-Valine ⇌ L-Alanine + 3-Methyl-2-oxobutanoate | cytosol | 2.6.1.66 | - | -
3-Carboxy-3-hydroxy-4-methylpentanoate 3-methyl-2-oxobutanoate-lyase | H2O + Acetyl-CoA + 3-Methyl-2-oxobutanoate → CoA + H+ + 2-Isopropylmalate | cytosol | 2.3.3.13, 4.1.3.12 | - | -
2-Isopropylmalate hydro-lyase | 2-Isopropylmalate ⇌ H2O + 2-Isopropylmaleate | cytosol | 4.2.1.33 | - | -
3-Isopropylmalate hydro-lyase | 3-Isopropylmalate ⇌ H2O + 2-Isopropylmaleate | cytosol | 4.2.1.33 | - | -
3-Isopropylmalate:NAD+ oxidoreductase | NAD + 3-Isopropylmalate ⇌ NADH + H+ + 2-isopropyl-3-oxosuccinate | cytosol | 1.1.1.85 | - | -
(R)-2,3-Dihydroxy-3-methylbutanoate:NADP+ oxidoreductase | NADPH + H+ + 2-Oxo-3-hydroxyisovalerate → NADP + 2,3-Dihydroxy-isovalerate | cytosol | 1.1.1.86 | - | -
rxn05109 | H2O + Pyruvate + Acetyl-CoA → CoA + H+ + D-Citramalate | cytosol | 2.3.3.-, 2.3.1.182 | - | -
(R)-2-Methylmalate hydro-lyase | D-Citramalate ⇌ H2O + Citraconate | cytosol | 4.2.1.35 | - | -
2-aceto-2-hydroxybutanoate synthase | Pyruvate + H+ + 2-Oxobutyrate → CO2 + 2-Aceto-2-hydroxybutanoate | cytosol | 4.1.3.18 | - | -
(S)-2-Aceto-2-hydroxybutanoate:NADP+ oxidoreductase (isomerizing) | 2-Aceto-2-hydroxybutanoate ⇌ (R)-3-Hydroxy-3-methyl-2-oxopentanoate | cytosol | 1.1.1.86, 5.4.99.3 | - | -
(R)-2,3-Dihydroxy-3-methylpentanoate:NADP+ oxidoreductase | NADPH + H+ + (R)-3-Hydroxy-3-methyl-2-oxopentanoate → NADP + 2,3-Dihydroxy-3-methylvalerate | cytosol | 1.1.1.86 | - | -
(R)-2,3-Dihydroxy-3-methylpentanoate hydro-lyase | 2,3-Dihydroxy-3-methylvalerate → H2O + 3MOP | cytosol | 4.2.1.9 | - | -